47678.1147 (emmamglass/PATHGENN): Histidine metabolism
Organism: Bacteroides caccae
10 reactions and 13 genes.
The model file names no subsystems; reactions are grouped by the subsystem or pathway that their identifiers have in BiGG, VMH, KEGG or MetaCyc, so a group may be only a fragment of its pathway.
The model names genes by KEGG entries, such as bcac:CGC64_09915. These are probably homologs, not this organism's own genes.

1. Phosphoribosyladenosine Triphosphate:Pyrophosphate Phosphoribosyltransferase (rxn19213_c), EC 2.4.2.17
   ATP + PRPP => PPi + H+ + Phosphoribosyl-ATP  (cytosol)
   Genes: bcac:CGC64_09915

2. Phosphoribosyl-Atp Pyrophosphatase (rxn19898_c), EC 3.6.1.31
   Phosphoribosyl-ATP + H2O => Phosphoribosyl-AMP + PPi + 2 H+  (cytosol)
   Genes: bcac:CGC64_15130

3. 1-(5-phospho-D-ribosyl)-AMP 1,6-hydrolase (rxn30697_c), EC 3.5.4.19
   H2O + Phosphoribosyl-AMP <=> phosphoribosylformiminoaicar-phosphate  (cytosol)
   Genes: bcac:CGC64_15130

4. 1-(5-Phosphoribosyl)-5-[(5-Phosphoribosylamino)Methylideneamino]Imidazole-4-Carboxamide Ketol-Isomerase (rxn20608_c), EC 5.3.1.16
   phosphoribosylformiminoaicar-phosphate <=> phosphoribulosylformimino-AICAR-phosphate  (cytosol)
   Genes: bcac:CGC64_15140

5. GLUTAMIDOTRANS-RXN (rxn19830_c), EC 2.4.2.-, 4.1.3.-, 4.3.2.10
   L-Glutamine + phosphoribulosylformimino-AICAR-phosphate => D-erythro-imidazol-glycerol-phosphate + AICAR + L-Glutamate + H+  (cytosol)
   Genes: bcac:CGC64_15135 or bcac:CGC64_15145 or rsy:RSUY_05230

6. 5-Amino-2-oxopentanoate:2-oxoglutarate aminotransferase (rxn38148_c), EC 2.6.1.9
   imidazole acetol-phosphate + L-Glutamate <=> 2-Oxoglutarate + L-histidinol-phosphate  (cytosol)
   Genes: bcac:CGC64_09925 or bcac:CGC64_04410

7. HISTIDPHOS-RXN (rxn30698_c), EC 3.1.3.15
   L-histidinol-phosphate + H2O => L-Histidinol + Phosphate  (cytosol)
   Genes: bcac:CGC64_15720 or bcac:CGC64_09930 or bcac:CGC64_07625

8. Histidinol dehydrogenase (rxn19896_c), EC 1.1.1.23
   NAD + L-Histidinol <=> NADH + H+ + L-Histidinal  (cytosol)
   Genes: bcac:CGC64_09920 or tpi:TREPR_3204

9. Histidinal dehydrogenase (rxn19892_c), EC 1.1.1.23
   L-Histidinal + H2O + NAD <=> L-Histidine + NADH + 2 H+  (cytosol)
   Genes: bcac:CGC64_09920 or tpi:TREPR_3204

10. D-erythro-1-(Imidazol-4-yl)glycerol 3-phosphate hydro-lyase (rxn30708_c), EC 4.2.1.19
   D-erythro-imidazol-glycerol-phosphate => H2O + imidazole acetol-phosphate  (cytosol)
   Genes: bcac:CGC64_09930